One subsystem of Genome-scale model of Yarrowia lipolytica W29 (yhong075-sketch/iyali26_gem), a genome-scale metabolic model of Yarrowia lipolytica: 26 reactions and 20 genes.

reaction | equation | compartment | EC | gene rule | PMID
2-deoxy-D-arabino-heptulosonate 7-phosphate synthetase | H2O + D-erythrose 4-phosphate + phosphoenolpyruvate → 7-phospho-2-dehydro-3-deoxy-D-arabino-heptonic acid + phosphate + 3 H+_p+1 | mitochondria | 2.5.1.54 | YALI1_B26153g or YALI1_C09308g | - Closed in the default model.
3-deoxy-D-arabino-heptulosonate 7-phosphate synthetase | H2O + D-erythrose 4-phosphate + phosphoenolpyruvate → phosphate + 7-phospho-2-dehydro-3-deoxy-D-arabino-heptonic acid + 3 H+_p+1 | cytoplasm | 2.5.1.54 | YALI1_B26153g or YALI1_B29243g or YALI1_C09308g | -
3-dehydroquinate synthase | 7-phospho-2-dehydro-3-deoxy-D-arabino-heptonic acid + 3 H+_p+1 → phosphate + 3-dehydroquinate | cytoplasm | 4.2.3.4 | COBRAProtein41 | -
3-dehydroquinate dehydratase | 3-dehydroquinate → H2O + 3-dehydroshikimate | cytoplasm | 4.2.1.10, 1.1.1.25, 2.5.1.19, 2.7.1.71, 4.2.3.4 | COBRAProtein41 | -
shikimate dehydrogenase | H+_p+1 + NADPH + 3-dehydroshikimate → NADP(+)_C21H28N7O17P3 + shikimate | cytoplasm | 1.1.1.25 | COBRAProtein41 | -
prephenate dehydrogenase (NADP) | NADP(+)_C21H28N7O17P3 + prephenate → NADPH + carbon dioxide + 3-(4-hydroxyphenyl)pyruvate + H+_p+1 | cytoplasm | 1.3.1.13, 1.3.1.78 | YALI1_F23441g or YALI1_E11370g | -
anthranilate phosphoribosyltransferase | PRPP + anthranilate + 2 H+_p+1 → diphosphate + N-(5-phospho-beta-D-ribosyl)anthranilate | cytoplasm | 2.4.2.18 | YALI1_D35787g | -
phosphoribosylanthranilate isomerase | N-(5-phospho-beta-D-ribosyl)anthranilate + 3 H+_p+1 → 1-(2-carboxyphenylamino)-1-deoxy-D-ribulose 5-phosphate | cytoplasm | 5.3.1.24 | YALI1_B10130g | -
indole-3-glycerol-phosphate synthase | 1-(2-carboxyphenylamino)-1-deoxy-D-ribulose 5-phosphate → 2 H+_p+1 + H2O + carbon dioxide + 1-C-(indol-3-yl)glycerol 3-phosphate | cytoplasm | 4.1.1.48, 4.1.3.27 | YALI1_D13963g | -
chorismate synthase | 5-O-(1-carboxyvinyl)-3-phosphoshikimic acid + 4 H+_p+1 → phosphate + chorismate | cytoplasm | 4.2.3.5 | YALI1_D22237g | -
anthranilate synthase | chorismate + L-glutamine → pyruvate + L-glutamate + anthranilate | cytoplasm | 4.1.3.27, 4.1.1.48 | YALI1_E17754g and YALI1_D13963g | -
phenylalanine transaminase | pyruvate + L-phenylalanine ⇌ L-alanine + keto-phenylpyruvate + H+_p+1 | cytoplasm | 2.6.1.1, 2.6.1.5, 2.6.1.57, 2.6.1.9 | YALI1_C06681g | -
phenylalanine transaminase | 2-oxoglutarate + L-phenylalanine ⇌ L-glutamate + keto-phenylpyruvate + H+_p+1 | cytoplasm | 2.6.1.5, 2.6.1.57 | YALI1_E24922g | -
fumarylacetoacetase | H2O + 4-fumaryl-acetoacetate + H+_p+1 → fumarate + acetoacetate | cytoplasm | 3.7.1.2 | COBRAProtein978 | -
tyrosine transaminase | L-glutamate + 3-(4-hydroxyphenyl)pyruvate ⇌ 2-oxoglutarate + L-tyrosine | cytoplasm | 2.6.1.5, 2.6.1.57 | YALI1_E24922g | -
tyrosine transaminase | L-alanine + 3-(4-hydroxyphenyl)pyruvate ⇌ pyruvate + L-tyrosine | cytoplasm | 2.6.1.12, 2.6.1.58 | YALI1_C06681g | -
tryptophan transaminase | L-tryptophan + keto-phenylpyruvate → L-phenylalanine + indole-3-pyruvate | cytoplasm | 2.6.1.27 | YALI1_C06681g | -
chorismate mutase | chorismate → prephenate | cytoplasm | 5.4.99.5 | YALI1_E20751g | -
prephenate dehydratase | prephenate → H+_p+1 + H2O + carbon dioxide + keto-phenylpyruvate | cytoplasm | 4.2.1.51 | YALI1_B22549g | -
tryptophan synthase (indoleglycerol phosphate) | L-serine + 1-C-(indol-3-yl)glycerol 3-phosphate → H2O + glyceraldehyde 3-phosphate + L-tryptophan | cytoplasm | 4.2.1.20 | YALI1_F32232g | -
4-hydroxyphenylpyruvate dioxygenase | oxygen + 3-(4-hydroxyphenyl)pyruvate → carbon dioxide + homogentisate + H+_p+1 | cytoplasm | 1.13.11.27 | COBRAProtein977 | -
homogentisate 1,2-dioxygenase | oxygen + homogentisate → H+_p+1 + 4-maleyl-acetoacetate | cytoplasm | 1.13.11.5 | - | -
maleylacetoacetate isomerase | 4-maleyl-acetoacetate ⇌ 4-fumaryl-acetoacetate | cytoplasm | 5.2.1.2 | - | -
shikimate kinase | ATP + shikimate → 3 H+_p+1 + 3-phosphoshikimic acid + ADP | cytoplasm | 2.7.1.71 | COBRAProtein41 | -
3-phosphoshikimate 1-carboxyvinyltransferase | phosphoenolpyruvate + 3-phosphoshikimic acid → phosphate + 5-O-(1-carboxyvinyl)-3-phosphoshikimic acid + H+_p+1 | cytoplasm | 2.5.1.19 | COBRAProtein41 | -
tyrosine transaminase | L-glutamate + 3-(4-hydroxyphenyl)pyruvate → 2-oxoglutarate + L-tyrosine | peroxisome | 2.6.1.5, 2.6.1.1 | YALI1_B03198g or YALI1_F36966g | -

Genes: YALI1_B26153g, YALI1_C09308g, COBRAProtein41, YALI1_B29243g, YALI1_D35787g, YALI1_E17754g, YALI1_D13963g, YALI1_E20751g, YALI1_D22237g, YALI1_E24922g, YALI1_B10130g, YALI1_B22549g, YALI1_F23441g, YALI1_E11370g, YALI1_F32232g, YALI1_B03198g, YALI1_F36966g, YALI1_C06681g, COBRAProtein977, COBRAProtein978

Subsystem: Phenylalanine, tyrosine and tryptophan biosynthesis